A KEGG organism pathway
Organism: Salmonella enterica subsp. enterica serovar Enteritidis EC20090531 (Prokaryotes > Bacteria > Enterobacteria > Salmonella)
Projected from a reference pathway through KEGG orthologs, so not all of it need apply to this organism.

Interactions and regulation (reference wiring, genes placed by orthology)
Key: -> activation, -| inhibition, => induced expression, =| repressed expression, --- binding, -+- dissociation, ..> indirect effect, -/- lost interaction, ... state change.
AU40_13745 [ptsI] -> AU40_13740 [ptsH] (phosphorylation)
AU40_13740 [ptsH] -> the complex of AU40_13750 [crr] + AU40_10680 [ptsG]; AU40_03695 [nagE]; AU40_13750 [crr]; AU40_14530 [scrA]; the complex of AU40_24265 [treB] + AU40_13750 [crr]; the complex of AU40_10005 [celB] + AU40_10010 [celA] + AU40_10000 [celC]; AU40_20175 [mtlA]; the complex of AU40_06985 [manZ] + AU40_06990 [manY] + AU40_06995 [manX]; the complex of srlE + AU40_15325 [srlB] + srlA; the complex of AU40_08380 [gatB]/AU40_17760 [gatB] + AU40_08375 [gatC]/AU40_17765 [gatC] + AU40_08365 [gatA]/AU40_17755 [gatA]; the complex of AU40_04780 [ulaA]/AU40_13170 [ulaA]/AU40_23975 [ulaA] + AU40_13180 [ulaC]/AU40_23985 [ulaC] + AU40_04785 [ulaB]/AU40_13175 [ulaB]/AU40_23980 [ulaB]; the complex of AU40_20670 [dgaB] + AU40_20675 [dgaA] + AU40_20660 [dgaD] + AU40_20665 [dgaC]; the complex of AU40_24835 [gfrD] + AU40_24830 [gfrC] + AU40_24825 [gfrB] + AU40_24820 [gfrA] (phosphorylation)
The complex of AU40_13750 [crr] + AU40_10680 [ptsG] is linked to D-Glucose 6-phosphate (relation type not given)
The complex of AU40_06985 [manZ] + AU40_06990 [manY] + AU40_06995 [manX] is linked to D-Mannose 6-phosphate (relation type not given)
AU40_03695 [nagE] is linked to N-Acetyl-D-glucosamine 6-phosphate (relation type not given)
AU40_13750 [crr] is linked to Maltose 6'-phosphate/D-Glucose 6-phosphate (relation type not given)
The complex of AU40_24835 [gfrD] + AU40_24830 [gfrC] + AU40_24825 [gfrB] + AU40_24820 [gfrA] is linked to Fructoselysine 6-phosphate/Glucoselysine-6-phosphate (relation type not given)
AU40_14530 [scrA] is linked to Sucrose 6-phosphate (relation type not given)
AU40_13750 [crr] is linked to Arbutin 6-phosphate/Salicin 6-phosphate/6-Phospho-beta-D-glucosyl-(1,4)-D-glucose (relation type not given)
AU40_13750 [crr] is linked to N-Acetylmuramic acid 6-phosphate (relation type not given)
The complex of AU40_24265 [treB] + AU40_13750 [crr] is linked to alpha,alpha'-Trehalose 6-phosphate (relation type not given)
The complex of AU40_20670 [dgaB] + AU40_20675 [dgaA] + AU40_20660 [dgaD] + AU40_20665 [dgaC] is linked to D-Glucosaminate-6-phosphate (relation type not given)
The complex of AU40_08380 [gatB]/AU40_17760 [gatB] + AU40_08375 [gatC]/AU40_17765 [gatC] + AU40_08365 [gatA]/AU40_17755 [gatA] is linked to Galactitol 1-phosphate (relation type not given)
The complex of srlE + AU40_15325 [srlB] + srlA is linked to Sorbitol 6-phosphate (relation type not given)
AU40_20175 [mtlA] is linked to D-Mannitol 1-phosphate (relation type not given)
The complex of AU40_04780 [ulaA]/AU40_13170 [ulaA]/AU40_23975 [ulaA] + AU40_13180 [ulaC]/AU40_23985 [ulaC] + AU40_04785 [ulaB]/AU40_13175 [ulaB]/AU40_23980 [ulaB] is linked to L-Ascorbate 6-phosphate (relation type not given)
The complex of AU40_10005 [celB] + AU40_10010 [celA] + AU40_10000 [celC] is linked to N,N'-Diacetylchitobiose 6'-phosphate/6-Phospho-beta-D-glucosyl-(1,4)-D-glucose (relation type not given)
AU40_13745 [ptsI] -> AU40_12450 [fruB]/AU40_13740 [ptsH] (phosphorylation)
AU40_12450 [fruB]/AU40_13740 [ptsH] -> AU40_12440 [fruA] (phosphorylation)
D-Glucose is linked to the complex of AU40_13750 [crr] + AU40_10680 [ptsG] (relation type not given)
D-Mannose is linked to the complex of AU40_06985 [manZ] + AU40_06990 [manY] + AU40_06995 [manX] (relation type not given)
fruK is linked to beta-D-Fructose 1,6-bisphosphate (relation type not given)
N-Acetyl-D-glucosamine is linked to AU40_03695 [nagE] (relation type not given)
Maltose/D-Glucose is linked to AU40_13750 [crr] (relation type not given)
Fructoselysine/Glucoselysine is linked to the complex of AU40_24835 [gfrD] + AU40_24830 [gfrC] + AU40_24825 [gfrB] + AU40_24820 [gfrA] (relation type not given)
AU40_16280 [ptsP] -> AU40_18110 [ptsO] (phosphorylation)
AU40_18110 [ptsO] -> AU40_18100 [ptsN] (phosphorylation)
Sucrose is linked to AU40_14530 [scrA] (relation type not given)
Arbutin/Salicin/Cellobiose is linked to AU40_13750 [crr] (relation type not given)
Nitrogen is linked to AU40_18100 [ptsN] (relation type not given)
alpha,alpha-Trehalose is linked to the complex of AU40_24265 [treB] + AU40_13750 [crr] (relation type not given)
N-Acetylmuramate is linked to AU40_13750 [crr] (relation type not given)
D-Sorbitol is linked to the complex of srlE + AU40_15325 [srlB] + srlA (relation type not given)
Galactitol is linked to the complex of AU40_08380 [gatB]/AU40_17760 [gatB] + AU40_08375 [gatC]/AU40_17765 [gatC] + AU40_08365 [gatA]/AU40_17755 [gatA] (relation type not given)
2-Amino-2-deoxy-D-gluconate is linked to the complex of AU40_20670 [dgaB] + AU40_20675 [dgaA] + AU40_20660 [dgaD] + AU40_20665 [dgaC] (relation type not given)
Mannitol is linked to AU40_20175 [mtlA] (relation type not given)
Ascorbate is linked to the complex of AU40_04780 [ulaA]/AU40_13170 [ulaA]/AU40_23975 [ulaA] + AU40_13180 [ulaC]/AU40_23985 [ulaC] + AU40_04785 [ulaB]/AU40_13175 [ulaB]/AU40_23980 [ulaB] (relation type not given)
Cellobiose/Chitobiose is linked to the complex of AU40_10005 [celB] + AU40_10010 [celA] + AU40_10000 [celC] (relation type not given)

Genes
AU40_13745: phosphoenolpyruvate--protein phosphotransferase [K08483; EC 2.7.3.9]
AU40_13740: PTS sugar transporter [K02784]
AU40_13750: PTS glucose transporter subunit IIA [K02777; EC 2.7.1.-]
AU40_10680: PTS glucose-specific subunit IIBC [K02779; EC 2.7.1.199]
AU40_03695: PTS N-acetyl glucosamine transporter subunit IIABC [K02804; EC 2.7.1.193]
AU40_14530: PTS sugar transporter subunit IIC [K02810; EC 2.7.1.211]
AU40_24265: PTS trehalose transporter subunit IIBC [K02819; EC 2.7.1.201]
AU40_20175: PTS mannitol transporter subunit IIABC [K02800; EC 2.7.1.197]
AU40_10000: PTS N N'-diacetylchitobiose transporter subunit IIA [K02759; EC 2.7.1.196, 2.7.1.205]
AU40_10010: PTS sugar transporter subunit IIB [K02760; EC 2.7.1.196, 2.7.1.205]
AU40_10005: PTS N N'-diacetylchitobiose transporter subunit IIC [K02761]
AU40_06995: PTS mannose transporter subunit EIIAB [K02794; EC 2.7.1.191]
AU40_06990: PTS mannose/fructose/sorbose transporter subunit IIC [K02795]
AU40_06985: PTS mannose transporter subunit IID [K02796]
AU40_24820: PTS sugar transporter [K19506; EC 2.7.1.-]
AU40_24825: PTS sugar transporter [K19507; EC 2.7.1.-]
AU40_24830: PTS sugar transporter [K19508]
AU40_24835: PTS mannose transporter subunit IID [K19509]
AU40_20675: PTS fructose transporter subunit IIA [K17464; EC 2.7.1.203]
AU40_20670: PTS sugar transporter [K17465; EC 2.7.1.203]
AU40_20665: PTS sorbose transporter subunit IIC [K17466]
AU40_20660: PTS fructose transporter subunit IID [K17467]
AU40_15325: PTS glucitol/sorbitol transporter subunit IIA [K02781; EC 2.7.1.198]
srlE (AU40_15320): PTS glucitol/sorbitol transporter subunit IIB [K02782; EC 2.7.1.198]
srlA (AU40_15315): PTS glucitol/sorbitol transporter subunit IIC [K02783]
AU40_08365: PTS sugar transporter subunit IIA [K02773; EC 2.7.1.200]
AU40_17755: PTS galactitol transporter subunit IIA [K02773; EC 2.7.1.200]
AU40_08380: PTS sugar transporter subunit IIB [K02774; EC 2.7.1.200]
AU40_17760: PTS galactitol transporter subunit IIB [K02774; EC 2.7.1.200]
AU40_08375: permease [K02775]
AU40_17765: PTS galactitol transporter subunit IIC [K02775]
AU40_13180: PTS ascorbate transporter subunit IIA [K02821; EC 2.7.1.194]
AU40_23985: PTS ascorbate-specific transporter subunit IIA [K02821; EC 2.7.1.194]
AU40_04785: PTS sugar transporter IIB [K02822; EC 2.7.1.194]
AU40_13175: PTS mannitol transporter subunit IIB [K02822; EC 2.7.1.194]
AU40_23980: PTS L-ascorbate transporter subunit IIB [K02822; EC 2.7.1.194]
AU40_04780: PTS ascorbate transporter subunit IIC [K03475]
AU40_13170: PTS ascorbate transporter subunit IIC [K03475]
AU40_23975: PTS ascorbate transporter subunit IIC [K03475]
AU40_12450: bifunctional PTS fructose transporter subunit IIA/HPr protein [K11183; EC 2.7.1.202]
AU40_12440: PTS fructose transporter subunit EIIBC [K02770; EC 2.7.1.202]
fruK (AU40_12445): 1-phosphofructokinase [K00882; EC 2.7.1.56]
AU40_16280: phosphoenolpyruvate--protein phosphotransferase [K08484; EC 2.7.3.9]
AU40_18110: phosphohistidinoprotein-hexose phosphotransferase [K08485]
AU40_18100: transcriptional regulator [K02806; EC 2.7.1.-]

Name of this pathway: Phosphotransferase system (PTS) - Salmonella enterica subsp. enterica serovar Enteritidis EC20090531
KEGG pathway senq02060
Class: Environmental Information Processing > Membrane transport
